Pathway: Carbon metabolism - Desulfofundulus kuznetsovii
KEGG pathway dku01200
Organism: Desulfofundulus kuznetsovii (Prokaryotes > Bacteria > Clostridia > Desulfofundulus)
Genes are placed on KEGG's reference pathway by orthology. The organism may not use every step.
Class: Pathway map

[Glycolysis (Embden-Meyerhof pathway), glucose => pyruvate (module M00001, complete in this genome)]
1. alpha-D-Glucose => alpha-D-Glucose 6-phosphate. ATP + alpha-D-Glucose <=> ADP + alpha-D-Glucose 6-phosphate (R01786, EC 2.7.1.2). Catalysed by glucokinase: Desku_3303.
2. alpha-D-Glucose 6-phosphate <=> D-Fructose 6-phosphate (R13199, EC 5.3.1.9). Catalysed by glucose/mannose-6-phosphate isomerase: Desku_3301.
3. D-Fructose 6-phosphate => D-Fructose 1,6-bisphosphate. ATP + D-Fructose 6-phosphate <=> ADP + D-Fructose 1,6-bisphosphate (R00756, EC 2.7.1.11). Catalysed by 6-phosphofructokinase 1: Desku_1652; ATP-dependent phosphofructokinase / diphosphate-dependent phosphofructokinase: Desku_1391.
4. D-Fructose 1,6-bisphosphate <=> Glycerone phosphate + D-Glyceraldehyde 3-phosphate (R01068, EC 4.1.2.13). Catalysed by fructose 1,6-bisphosphate aldolase/phosphatase: Desku_1004; fructose-bisphosphate aldolase, class II: Desku_3461.
5. Glycerone phosphate <=> D-Glyceraldehyde 3-phosphate. D-Glyceraldehyde 3-phosphate <=> Glycerone phosphate (R01015, EC 5.3.1.1). Catalysed by triosephosphate isomerase (TIM): Desku_3293.
6. D-Glyceraldehyde 3-phosphate <=> 3-Phospho-D-glyceroyl phosphate. D-Glyceraldehyde 3-phosphate + Orthophosphate + NAD+ <=> 3-Phospho-D-glyceroyl phosphate + NADH + H+ (R01061, EC 1.2.1.12). Catalysed by glyceraldehyde 3-phosphate dehydrogenase (phosphorylating): Desku_1474, Desku_3295.
7. 3-Phospho-D-glyceroyl phosphate <=> 3-Phospho-D-glycerate. ATP + 3-Phospho-D-glycerate <=> ADP + 3-Phospho-D-glyceroyl phosphate (R01512, EC 2.7.2.3). Catalysed by phosphoglycerate kinase: Desku_3294.
8. 3-Phospho-D-glycerate <=> 2-Phospho-D-glycerate. 2-Phospho-D-glycerate <=> 3-Phospho-D-glycerate (R01518, EC 5.4.2.12). Catalysed by 2,3-bisphosphoglycerate-independent phosphoglycerate mutase: Desku_3292.
9. 2-Phospho-D-glycerate <=> Phosphoenolpyruvate. 2-Phospho-D-glycerate <=> Phosphoenolpyruvate + H2O (R00658, EC 4.2.1.11). Catalysed by enolase 1/2/3: Desku_3291.
10. Phosphoenolpyruvate => Pyruvate. ATP + Pyruvate <=> ADP + Phosphoenolpyruvate (R00200, EC 2.7.1.40). Catalysed by pyruvate kinase: Desku_1651.

[Citrate cycle, second carbon oxidation, 2-oxoglutarate => oxaloacetate (module M00011, complete in this genome)]
1. 2-Oxoglutarate + Enzyme N6-(lipoyl)lysine => [Dihydrolipoyllysine-residue succinyltransferase] S-succinyldihydrolipoyllysine. Reaction R00621 then R03316 or R01700. No gene is listed for this step.
2. [Dihydrolipoyllysine-residue succinyltransferase] S-succinyldihydrolipoyllysine => Succinyl-CoA + Enzyme N6-(dihydrolipoyl)lysine. Reaction R02570. No gene is listed for this step.
3. Enzyme N6-(dihydrolipoyl)lysine => Enzyme N6-(lipoyl)lysine. Reaction R07618. No gene is listed for this step.
* Alternative to steps 1-2: 2-Oxoglutarate <=> Succinyl-CoA. 2 Reduced ferredoxin + Succinyl-CoA + CO2 + 2 H+ <=> 2 Oxidized ferredoxin + 2-Oxoglutarate + CoA (R01197, EC 1.2.7.11, 1.2.7.3). Catalysed by 2-oxoglutarate/2-oxoacid ferredoxin oxidoreductase subunit alpha: Desku_0030, Desku_1913, Desku_3132; 2-oxoglutarate/2-oxoacid ferredoxin oxidoreductase subunit beta: Desku_0031, Desku_1531, Desku_1912, Desku_3131; 2-oxoglutarate ferredoxin oxidoreductase subunit delta: Desku_0033, Desku_1914, Desku_3133; 2-oxoglutarate ferredoxin oxidoreductase subunit gamma: Desku_0032, Desku_1911, Desku_3130.
4. Succinyl-CoA <=> Succinate. ATP + Succinate + CoA <=> ADP + Orthophosphate + Succinyl-CoA (R00405, EC 6.2.1.5). Catalysed by succinyl-CoA synthetase alpha subunit: Desku_1350, Desku_1361, Desku_3109; succinyl-CoA synthetase beta subunit: Desku_1360, Desku_3111.
5. Succinate <=> Fumarate. Quinone + Succinate <=> Hydroquinone + Fumarate (R02164, EC 1.3.5.1). Catalysed by succinate dehydrogenase flavoprotein subunit: Desku_3246; succinate dehydrogenase iron-sulfur subunit: Desku_3247; succinate dehydrogenase cytochrome b subunit: Desku_3249; succinate dehydrogenase membrane anchor subunit: Desku_3248.
6. Fumarate <=> (S)-Malate. (S)-Malate <=> Fumarate + H2O (R01082, EC 4.2.1.2). Catalysed by fumarate hydratase subunit alpha: Desku_1358, Desku_3104, Desku_3251; fumarate hydratase subunit beta: Desku_1359, Desku_3105.
7. (S)-Malate <=> Oxaloacetate. (S)-Malate + NAD+ <=> Oxaloacetate + NADH + H+ (R00342, EC 1.1.1.37). Catalysed by malate dehydrogenase: Desku_1368.

[Pentose phosphate pathway, non-oxidative phase, fructose-6P => ribose-5P (module M00007, complete in this genome)]
1. D-Fructose 6-phosphate + D-Glyceraldehyde 3-phosphate <=> D-Erythrose 4-phosphate + D-Xylulose 5-phosphate (R01067, EC 2.2.1.1). Catalysed by transketolase: Desku_3320, Desku_3321.
2. D-Erythrose 4-phosphate + D-Fructose 6-phosphate <=> Sedoheptulose 7-phosphate + D-Glyceraldehyde 3-phosphate. Sedoheptulose 7-phosphate + D-Glyceraldehyde 3-phosphate <=> D-Erythrose 4-phosphate + D-Fructose 6-phosphate (R08575, EC 2.2.1.2). Catalysed by transaldolase: Desku_3460.
3. Sedoheptulose 7-phosphate + D-Glyceraldehyde 3-phosphate <=> D-Ribose 5-phosphate + D-Xylulose 5-phosphate (R01641, EC 2.2.1.1). Catalysed by transketolase: Desku_3320, Desku_3321.
4. D-Xylulose 5-phosphate <=> D-Ribulose 5-phosphate. D-Ribulose 5-phosphate <=> D-Xylulose 5-phosphate (R01529, EC 5.1.3.1). Catalysed by ribulose-phosphate 3-epimerase: Desku_1324.
5. D-Ribulose 5-phosphate <=> D-Ribose 5-phosphate. D-Ribose 5-phosphate <=> D-Ribulose 5-phosphate (R01056, EC 5.3.1.6). Catalysed by ribose 5-phosphate isomerase B: Desku_3439.

[Reductive pentose phosphate cycle (Calvin cycle) (module M00165, partly present)]
1. CO2 + D-Ribulose 1,5-bisphosphate => 3-Phospho-D-glycerate. Reaction R00024. No gene is listed for this step.
2. 3-Phospho-D-glycerate <=> 3-Phospho-D-glyceroyl phosphate. Reaction R01512 (Desku_3294), as in step 7 of module M00001.
3. 3-Phospho-D-glyceroyl phosphate <=> D-Glyceraldehyde 3-phosphate. Reaction R01061 (Desku_1474, Desku_3295), as in step 6 of module M00001.
4. D-Glyceraldehyde 3-phosphate <=> Glycerone phosphate. Reaction R01015 (Desku_3293), as in step 5 of module M00001.
5. D-Glyceraldehyde 3-phosphate + Glycerone phosphate <=> D-Fructose 1,6-bisphosphate. Reaction R01068 (Desku_1004, Desku_3461), as in step 4 of module M00001.
6. D-Fructose 1,6-bisphosphate => D-Fructose 6-phosphate. D-Fructose 1,6-bisphosphate + H2O <=> D-Fructose 6-phosphate + Orthophosphate (R00762, EC 3.1.3.11). Catalysed by fructose 1,6-bisphosphate aldolase/phosphatase: Desku_1004.
7. D-Fructose 6-phosphate + D-Glyceraldehyde 3-phosphate <=> D-Erythrose 4-phosphate + D-Xylulose 5-phosphate. Reaction R01067 (Desku_3320, Desku_3321), as in step 1 of module M00007.
8. D-Erythrose 4-phosphate + Glycerone phosphate => Sedoheptulose 1,7-bisphosphate. Sedoheptulose 1,7-bisphosphate <=> Glycerone phosphate + D-Erythrose 4-phosphate (R01829, EC 4.1.2.13). Catalysed by fructose-bisphosphate aldolase, class II: Desku_3461.
9. From the product of step 7: D-Erythrose 4-phosphate + D-Fructose 6-phosphate <=> Sedoheptulose 7-phosphate + D-Glyceraldehyde 3-phosphate. Reaction R08575 (Desku_3460), as in step 2 of module M00007.
10. From the product of step 8: Sedoheptulose 1,7-bisphosphate => Sedoheptulose 7-phosphate. Reaction R01845. No gene is listed for this step.
11. Sedoheptulose 7-phosphate + D-Glyceraldehyde 3-phosphate <=> D-Ribose 5-phosphate + D-Xylulose 5-phosphate. Reaction R01641 (Desku_3320, Desku_3321), as in step 3 of module M00007.
12. D-Ribose 5-phosphate <=> D-Ribulose 5-phosphate. Reaction R01056 (Desku_3439), as in step 5 of module M00007.
13. From the product of step 11: D-Xylulose 5-phosphate <=> D-Ribulose 5-phosphate. Reaction R01529 (Desku_1324), as in step 4 of module M00007.
14. D-Ribulose 5-phosphate => D-Ribulose 1,5-bisphosphate. Reaction R01523. No gene is listed for this step.

[Reductive citrate cycle (Arnon-Buchanan cycle) (module M00173, partly present)]
1. Acetyl-CoA <=> Pyruvate. 2 Reduced ferredoxin + Acetyl-CoA + CO2 + 2 H+ <=> 2 Oxidized ferredoxin + Pyruvate + CoA (R01196, EC 1.2.7.11). Catalysed by 2-oxoglutarate/2-oxoacid ferredoxin oxidoreductase subunit alpha: Desku_0030, Desku_1913, Desku_3132; 2-oxoglutarate/2-oxoacid ferredoxin oxidoreductase subunit beta: Desku_0031, Desku_1531, Desku_1912, Desku_3131.
2. Pyruvate => Phosphoenolpyruvate. ATP + Pyruvate + Orthophosphate <=> AMP + Phosphoenolpyruvate + Diphosphate (R00206, EC 2.7.9.1). Catalysed by pyruvate, orthophosphate dikinase: Desku_2615.
3. Phosphoenolpyruvate => Oxaloacetate. Reaction R00345. No gene is listed for this step.
4. Oxaloacetate <=> (S)-Malate. Reaction R00342 (Desku_1368), as in step 7 of module M00011.
5. (S)-Malate <=> Fumarate. Reaction R01082 (Desku_1358, Desku_3104, Desku_3251, Desku_1359, Desku_3105), as in step 6 of module M00011.
6. Fumarate <=> Succinate. Reaction R02164 (Desku_3246, Desku_3247, Desku_3249, Desku_3248), as in step 5 of module M00011.
7. Succinate <=> Succinyl-CoA. Reaction R00405 (Desku_1350, Desku_1361, Desku_3109, Desku_1360, Desku_3111), as in step 4 of module M00011.
8. Succinyl-CoA <=> 2-Oxoglutarate. Reaction R01197 (Desku_0030, Desku_1913, Desku_3132, Desku_0031, Desku_1531, Desku_1912, Desku_3131, Desku_0033, Desku_1914, Desku_3133, Desku_0032, Desku_1911, Desku_3130), as in the alternative to steps 1-2 of module M00011.
9. 2-Oxoglutarate <=> Isocitrate. Reaction R00267. No gene is listed for this step.
10. Isocitrate => cis-Aconitate. Reaction R01900. No gene is listed for this step.
11. cis-Aconitate => Citrate. Reaction R01325. No gene is listed for this step.
12. Citrate => (3S)-Citryl-CoA. ATP + Citrate + CoA <=> ADP + Orthophosphate + (3S)-Citryl-CoA (R01322, EC 6.2.1.18). Catalysed by citryl-CoA synthetase large subunit: Desku_1349.
13. (3S)-Citryl-CoA => Oxaloacetate + Acetyl-CoA. Reaction R00354. No gene is listed for this step.

[Reductive acetyl-CoA pathway (Wood-Ljungdahl pathway) (module M00377, partly present)]
1. CO2 <=> CO. CO + H2O + 2 Oxidized ferredoxin <=> CO2 + 2 Reduced ferredoxin + 2 H+ (R07157, EC 1.2.7.4). Catalysed by anaerobic carbon-monoxide dehydrogenase iron sulfur subunit: Desku_0532, Desku_0620, Desku_2786; anaerobic carbon-monoxide dehydrogenase catalytic subunit: Desku_1492, Desku_2150, Desku_2787.
2. From the substrate of step 1: CO2 => Formate. Reaction R00134 or R12754. No gene is listed for this step.
3. Formate + Tetrahydrofolate => 10-Formyltetrahydrofolate. Tetrahydrofolate + Formate + ATP <=> ADP + Orthophosphate + 10-Formyltetrahydrofolate (R00943, EC 6.3.4.3). Catalysed by formate--tetrahydrofolate ligase: Desku_0216.
4. 10-Formyltetrahydrofolate => 5,10-Methenyltetrahydrofolate. 5,10-Methenyltetrahydrofolate + H2O <=> 10-Formyltetrahydrofolate + H+ (R01655, EC 3.5.4.9). Catalysed by methylenetetrahydrofolate dehydrogenase (NADP+) / methenyltetrahydrofolate cyclohydrolase: Desku_1934; methenyltetrahydrofolate cyclohydrolase: Desku_1933.
5. 5,10-Methenyltetrahydrofolate => 5,10-Methylenetetrahydrofolate. 5,10-Methylenetetrahydrofolate + NADP+ <=> 5,10-Methenyltetrahydrofolate + NADPH (R01220, EC 1.5.1.5). Catalysed by methylenetetrahydrofolate dehydrogenase (NADP+) / methenyltetrahydrofolate cyclohydrolase: Desku_1934.
6. 5,10-Methylenetetrahydrofolate => 5-Methyltetrahydrofolate. 5-Methyltetrahydrofolate + NAD+ <=> 5,10-Methylenetetrahydrofolate + NADH + H+ (R07168, EC 1.5.1.54). Catalysed by methylenetetrahydrofolate reductase (NADH): Desku_1475.
7. CO + 5-Methyltetrahydrofolate => Tetrahydrofolate + Acetyl-CoA. 5-Methyltetrahydrofolate + Co(I) corrinoid protein + H+ <=> Methyl-Co(III) corrinoid protein + Tetrahydrofolate (R02289, EC 2.1.1.258). Catalysed by 5-methyltetrahydrofolate corrinoid/iron sulfur protein methyltransferase: Desku_1487, Desku_2712. Then: Acetyl-CoA + Co(I) corrinoid protein + H+ <=> CO + Methyl-Co(III) corrinoid protein + CoA (R08433, EC 2.3.1.169). Catalysed by acetyl-CoA synthase: Desku_1491, Desku_2149. Alternatively: Tetrahydrofolate + Acetyl-CoA <=> 5-Methyltetrahydrofolate + CoA + CO (R10243, EC 2.1.1.258, 2.3.1.169). Catalysed by acetyl-CoA decarbonylase/synthase, CODH/ACS complex subunit delta: Desku_1488; acetyl-CoA decarbonylase/synthase, CODH/ACS complex subunit gamma: Desku_1490; acetyl-CoA synthase: Desku_1491, Desku_2149; 5-methyltetrahydrofolate corrinoid/iron sulfur protein methyltransferase: Desku_1487, Desku_2712.

[Methanogenesis, methylamine/dimethylamine/trimethylamine => methane (module M00563, partly present)]
1. Methylamine => 2-(Methylthio)ethanesulfonate. Reaction R09998. No gene is listed for this step.
2. New starting compound: Dimethylamine => 2-(Methylthio)ethanesulfonate. Dimethylamine + Coenzyme M <=> 2-(Methylthio)ethanesulfonate + Methylamine (R09999, EC 2.1.1.247, 2.1.1.249). Catalysed by dimethylamine corrinoid protein: Desku_0048, Desku_0056.
3. New starting compound: Trimethylamine => 2-(Methylthio)ethanesulfonate. Trimethylamine + Coenzyme M <=> 2-(Methylthio)ethanesulfonate + Dimethylamine (R09124, EC 2.1.1.247, 2.1.1.250). Catalysed by trimethylamine corrinoid protein: Desku_0049.
4. 2-(Methylthio)ethanesulfonate + Coenzyme B => Methane + Coenzyme M 7-mercaptoheptanoylthreonine-phosphate heterodisulfide. Reaction R04541. No gene is listed for this step.
5. Coenzyme M 7-mercaptoheptanoylthreonine-phosphate heterodisulfide => Coenzyme B. Coenzyme B + Coenzyme M + 2 Oxidized ferredoxin <=> Coenzyme M 7-mercaptoheptanoylthreonine-phosphate heterodisulfide + 2 Reduced ferredoxin + 2 H+ (R11931, EC 1.8.7.3). Catalysed by heterodisulfide reductase subunit A2: Desku_0187, Desku_0188, Desku_1434, Desku_1478, Desku_1486; heterodisulfide reductase subunit B2: Desku_0192, Desku_1435, Desku_1484, Desku_1501, Desku_3101, Desku_3118; heterodisulfide reductase subunit C2: Desku_1436, Desku_1485, Desku_1502, Desku_3102, Desku_3119. Alternatively: Coenzyme B + Coenzyme M + 2 Coenzyme F420 + 2 Reduced ferredoxin + 2 H+ <=> Coenzyme M 7-mercaptoheptanoylthreonine-phosphate heterodisulfide + 2 Reduced coenzyme F420 + 2 Oxidized ferredoxin (R11928, EC 1.8.98.4). Catalysed by heterodisulfide reductase subunit A2: Desku_0187, Desku_0188, Desku_1434, Desku_1478, Desku_1486; heterodisulfide reductase subunit B2: Desku_0192, Desku_1435, Desku_1484, Desku_1501, Desku_3101, Desku_3118; heterodisulfide reductase subunit C2: Desku_1436, Desku_1485, Desku_1502, Desku_3102, Desku_3119. Alternatively: Coenzyme B + Coenzyme M + 2 Reduced ferredoxin + 2 H+ <=> Coenzyme M 7-mercaptoheptanoylthreonine-phosphate heterodisulfide + 2 Oxidized ferredoxin + 2 Hydrogen (R11943, EC 1.8.98.5). Catalysed by heterodisulfide reductase subunit A2: Desku_0187, Desku_0188, Desku_1434, Desku_1478, Desku_1486; heterodisulfide reductase subunit B2: Desku_0192, Desku_1435, Desku_1484, Desku_1501, Desku_3101, Desku_3118; heterodisulfide reductase subunit C2: Desku_1436, Desku_1485, Desku_1502, Desku_3102, Desku_3119; F420-non-reducing hydrogenase iron-sulfur subunit: Desku_0189, Desku_1433, Desku_1477, Desku_1483. Alternatively: Coenzyme B + Coenzyme M + 2 Reduced ferredoxin + 2 CO2 + 2 H+ <=> Coenzyme M 7-mercaptoheptanoylthreonine-phosphate heterodisulfide + 2 Oxidized ferredoxin + 2 Formate (R11944, EC 1.8.98.6). Catalysed by formate dehydrogenase (coenzyme F420) beta subunit: Desku_0190, Desku_1432, Desku_1482; heterodisulfide reductase subunit A2: Desku_0187, Desku_0188, Desku_1434, Desku_1478, Desku_1486; heterodisulfide reductase subunit B2: Desku_0192, Desku_1435, Desku_1484, Desku_1501, Desku_3101, Desku_3118; heterodisulfide reductase subunit C2: Desku_1436, Desku_1485, Desku_1502, Desku_3102, Desku_3119; F420-non-reducing hydrogenase iron-sulfur subunit: Desku_0189, Desku_1433, Desku_1477, Desku_1483.

[Semi-phosphorylative Entner-Doudoroff pathway, gluconate => glycerate-3P (module M00308, partly present)]
1. D-Gluconic acid => 2-Dehydro-3-deoxy-D-gluconate. Reaction R01538. No gene is listed for this step.
2. 2-Dehydro-3-deoxy-D-gluconate => 2-Dehydro-3-deoxy-6-phospho-D-gluconate. ATP + 2-Dehydro-3-deoxy-D-gluconate <=> ADP + 2-Dehydro-3-deoxy-6-phospho-D-gluconate (R01541, EC 2.7.1.45). Catalysed by 2-dehydro-3-deoxygluconokinase: Desku_1630.
3. 2-Dehydro-3-deoxy-6-phospho-D-gluconate <=> D-Glyceraldehyde 3-phosphate + Pyruvate (R05605, EC 4.1.2.14). Catalysed by 2-dehydro-3-deoxyphosphogluconate aldolase / (4S)-4-hydroxy-2-oxoglutarate aldolase: Desku_1631.
4. D-Glyceraldehyde 3-phosphate <=> 3-Phospho-D-glyceroyl phosphate. Reaction R01061 (Desku_1474, Desku_3295), as in step 6 of module M00001.
5. 3-Phospho-D-glyceroyl phosphate <=> 3-Phospho-D-glycerate. Reaction R01512 (Desku_3294), as in step 7 of module M00001.

[Serine biosynthesis, glycerate-3P => serine (module M00020, partly present)]
1. 3-Phospho-D-glycerate => 3-Phosphonooxypyruvate. 3-Phospho-D-glycerate + NAD+ <=> 3-Phosphonooxypyruvate + NADH + H+ (R01513, EC 1.1.1.95). Catalysed by D-3-phosphoglycerate dehydrogenase / 2-oxoglutarate reductase: Desku_0010, Desku_3079.
2. 3-Phosphonooxypyruvate => O-Phospho-L-serine. Reaction R04173. No gene is listed for this step.
3. O-Phospho-L-serine => L-Serine. O-Phospho-L-serine + H2O <=> L-Serine + Orthophosphate (R00582, EC 3.1.3.3). Catalysed by phosphoserine phosphatase: Desku_0011, Desku_2365.

[Propanoyl-CoA metabolism, propanoyl-CoA => succinyl-CoA (module M00741, partly present)]
1. Propanoyl-CoA => (S)-Methylmalonyl-CoA. Reaction R01859. No gene is listed for this step.
2. (S)-Methylmalonyl-CoA => (R)-Methylmalonyl-CoA. (R)-Methylmalonyl-CoA <=> (S)-Methylmalonyl-CoA (R02765, EC 5.1.99.1). Catalysed by methylmalonyl-CoA/ethylmalonyl-CoA epimerase: Desku_1364.
3. (R)-Methylmalonyl-CoA <=> Succinyl-CoA (R00833, EC 5.4.99.2). Catalysed by methylmalonyl-CoA mutase, N-terminal domain: Desku_1207, Desku_1362; methylmalonyl-CoA mutase, C-terminal domain: Desku_1206, Desku_1363.

[Further reactions]
* Acetyl-CoA => Malonyl-CoA. ATP + Acetyl-CoA + HCO3- <=> ADP + Orthophosphate + Malonyl-CoA (R00742, EC 6.4.1.2). Catalysed by acetyl-CoA carboxylase, biotin carboxylase subunit: Desku_1942.
* Crotonoyl-CoA <=> (S)-3-Hydroxybutanoyl-CoA. (S)-3-Hydroxybutanoyl-CoA <=> Crotonoyl-CoA + H2O (R03026, EC 4.2.1.150). Catalysed by short-chain-enoyl-CoA hydratase: Desku_0335, Desku_0807, Desku_1234, Desku_2926.
* (S)-3-Hydroxybutanoyl-CoA <=> Acetoacetyl-CoA. (S)-3-Hydroxybutanoyl-CoA + NAD+ <=> Acetoacetyl-CoA + NADH + H+ (R01975, EC 1.1.1.35). Catalysed by 3-hydroxyacyl-CoA dehydrogenase: Desku_0255.
* Acetoacetyl-CoA <=> Acetyl-CoA. 2 Acetyl-CoA <=> CoA + Acetoacetyl-CoA (R00238, EC 2.3.1.9). Catalysed by acetyl-CoA C-acetyltransferase: Desku_0334, Desku_0337, Desku_0709, Desku_0809, Desku_1211, Desku_1232, Desku_2923.
* (R)-3-Hydroxybutanoyl-CoA <=> Crotonoyl-CoA. (R)-3-Hydroxybutanoyl-CoA <=> Crotonoyl-CoA + H2O (R03027, EC 4.2.1.55). Catalysed by 3-hydroxybutyryl-CoA dehydratase: Desku_0341, Desku_2927.
* (2S)-Ethylmalonyl-CoA <=> (2R)-Ethylmalonyl-CoA (R09979, EC 5.1.99.1). Catalysed by methylmalonyl-CoA/ethylmalonyl-CoA epimerase: Desku_1364.
* Glycine => L-Serine. 5,10-Methylenetetrahydrofolate + Glycine + H2O <=> Tetrahydrofolate + L-Serine (R00945, EC 2.1.2.1). Catalysed by glycine hydroxymethyltransferase: Desku_3438.
* (S)-Malate <=> Pyruvate. (S)-Malate + NAD+ <=> Pyruvate + CO2 + NADH + H+ (R00214, EC 1.1.1.38). Catalysed by malate dehydrogenase (oxaloacetate-decarboxylating): Desku_0169, Desku_0170.
* CO2 <=> Formylmethanofuran. Formylmethanofuran + 2 Oxidized ferredoxin + H2O <=> Methanofuran + 2 Reduced ferredoxin + CO2 + 2 H+ (R03015, EC 1.2.7.12). Catalysed by formylmethanofuran dehydrogenase subunit E: Desku_2167, Desku_2185, Desku_2187, Desku_2196.
* 5-Methyl-5,6,7,8-tetrahydromethanopterin + Coenzyme M => 2-(Methylthio)ethanesulfonate. 5-Methyl-5,6,7,8-tetrahydromethanopterin + Coenzyme M + 2 Sodium cation(side 1) <=> 5,6,7,8-Tetrahydromethanopterin + 2-(Methylthio)ethanesulfonate + 2 Sodium cation(side 2) (R04347, EC 7.2.1.4). Catalysed by tetrahydromethanopterin S-methyltransferase subunit H: Desku_0058.
* Acetate => Acetyl-CoA. ATP + Acetate + CoA <=> AMP + Diphosphate + Acetyl-CoA (R00235, EC 6.2.1.1). Catalysed by acetyl-CoA synthetase: Desku_1226, Desku_1241, Desku_2054.
* Acetyl-CoA => 5-Methyl-5,6,7,8-tetrahydromethanopterin. Acetyl-CoA + 5,6,7,8-Tetrahydromethanopterin <=> CoA + 5-Methyl-5,6,7,8-tetrahydromethanopterin + CO (R09096). Catalysed by acetyl-CoA decarbonylase/synthase, CODH/ACS complex subunit delta: Desku_1488; acetyl-CoA decarbonylase/synthase, CODH/ACS complex subunit gamma: Desku_1490.
* Fumarate <=> Succinate. Fumarate + Coenzyme M + Coenzyme B <=> Succinate + Coenzyme M 7-mercaptoheptanoylthreonine-phosphate heterodisulfide (R10660, EC 1.3.4.1). Catalysed by fumarate reductase (CoM/CoB) subunit A: Desku_0815.
* Propanoyl-CoA => Propenoyl-CoA. Electron-transferring flavoprotein + Propanoyl-CoA <=> Reduced electron-transferring flavoprotein + Propenoyl-CoA (R04432, EC 1.3.8.1). Catalysed by butyryl-CoA dehydrogenase: Desku_1229.
* Oxaloacetate => Phosphoenolpyruvate. ATP + Oxaloacetate <=> ADP + Phosphoenolpyruvate + CO2 (R00341, EC 4.1.1.49). Catalysed by phosphoenolpyruvate carboxykinase (ATP): Desku_3085.
* Methanol => 2-(Methylthio)ethanesulfonate. Methanol + Coenzyme M <=> 2-(Methylthio)ethanesulfonate + H2O (R09098, EC 2.1.1.246, 2.1.1.90). Catalysed by methanol---5-hydroxybenzimidazolylcobamide Co-methyltransferase: Desku_0051; [methyl-Co(III) methanol/glycine betaine-specific corrinoid protein]:coenzyme M methyltransferase: Desku_0050, Desku_0055, Desku_0060; methanol corrinoid protein: Desku_0052.
* Isocitrate <=> 2-Oxoglutarate. Isocitrate + NAD+ <=> 2-Oxoglutarate + CO2 + NADH + H+ (R00709, EC 1.1.1.41). Catalysed by isocitrate dehydrogenase (NAD+): Desku_1672, Desku_3123.
* L-Serine => O-Acetyl-L-serine. L-Serine + Acetyl-CoA <=> O-Acetyl-L-serine + CoA (R00586, EC 2.3.1.30). Catalysed by serine O-acetyltransferase: Desku_3143.
* CO => Acetyl-CoA. Acetyl-CoA + Tetrahydrosarcinapterin <=> CoA + 5-Methyl-H4SPT + CO (R10219). Catalysed by acetyl-CoA decarbonylase/synthase, CODH/ACS complex subunit delta: Desku_1488; acetyl-CoA decarbonylase/synthase, CODH/ACS complex subunit gamma: Desku_1490.
* D-Ribose 5-phosphate <=> 5-Phospho-alpha-D-ribose 1-diphosphate. ATP + D-Ribose 5-phosphate <=> AMP + 5-Phospho-alpha-D-ribose 1-diphosphate (R01049, EC 2.7.6.1). Catalysed by ribose-phosphate pyrophosphokinase: Desku_0159.
* D-Glyceraldehyde => D-Glycerate. D-Glyceraldehyde + H2O + Oxidized ferredoxin <=> D-Glycerate + H+ + Reduced ferredoxin (R08571, EC 1.2.7.5). Catalysed by aldehyde:ferredoxin oxidoreductase: Desku_0164, Desku_0587, Desku_0590, Desku_0621, Desku_0627, Desku_2946, Desku_2951, Desku_2982, Desku_3081, Desku_3230.
* Butanoyl-CoA => Crotonoyl-CoA. Butanoyl-CoA + FAD <=> FADH2 + Crotonoyl-CoA (R01175, EC 1.3.8.1). Catalysed by butyryl-CoA dehydrogenase: Desku_1229.
* (S)-3-Hydroxybutanoyl-CoA <=> Acetoacetyl-CoA. (S)-3-Hydroxybutanoyl-CoA + NADP+ <=> Acetoacetyl-CoA + NADPH + H+ (R01976, EC 1.1.1.157). Catalysed by 3-hydroxybutyryl-CoA dehydrogenase: Desku_0313, Desku_0333, Desku_0810, Desku_1233, Desku_2925.
* alpha-D-Glucose 6-phosphate <=> beta-D-Fructose 6-phosphate (R02740, EC 5.3.1.9). Catalysed by glucose/mannose-6-phosphate isomerase: Desku_3301.
* L-Serine => Ammonia + Pyruvate. L-Serine <=> Pyruvate + Ammonia (R00220, EC 4.3.1.19). Catalysed by threonine dehydratase: Desku_0156.
* Formylmethanofuran => Formate. Formylmethanofuran + H2O <=> Formate + Methanofuran (R08060, EC 1.2.7.12). Catalysed by formylmethanofuran dehydrogenase subunit E: Desku_2167, Desku_2185, Desku_2187, Desku_2196.
* Formate => CO2. Formate + NAD+ <=> H+ + CO2 + NADH (R00519, EC 1.17.1.9). Catalysed by formate dehydrogenase iron-sulfur subunit: Desku_2589.
* Formate => CO2. Formate + Coenzyme F420 <=> CO2 + Reduced coenzyme F420 (R10797, EC 1.17.98.3). Catalysed by formate dehydrogenase (coenzyme F420) beta subunit: Desku_0190, Desku_1432, Desku_1482.
* Links Coenzyme M + 5-Methyl-H4SPT and 2-(Methylthio)ethanesulfonate + Tetrahydrosarcinapterin. 5-Methyl-H4SPT + Coenzyme M + 2 Sodium cation(side 1) <=> Tetrahydrosarcinapterin + 2-(Methylthio)ethanesulfonate + 2 Sodium cation(side 2) (R12291, EC 7.2.1.4). Catalysed by tetrahydromethanopterin S-methyltransferase subunit H: Desku_0058.

[Modules complete in this genome]
* Cysteine biosynthesis, serine => cysteine (M00021)
* Citrate cycle, second carbon oxidation, 2-oxoglutarate => oxaloacetate (M00011)
* Glycolysis, core module involving three-carbon compounds (M00002)
* PRPP biosynthesis, ribose-5P => PRPP (M00005)
* Glycolysis (Embden-Meyerhof pathway), glucose => pyruvate (M00001)
* Pentose phosphate pathway, non-oxidative phase, fructose-6P => ribose-5P (M00007)
